Tyrosine metabolism in Enterococcus faecalis B4674
Subsystem of AGORA2 Enterococcus faecalis B4674, a genome-scale metabolic model of Enterococcus faecalis B4674, version 2.01. It holds 5 reactions and 6 genes.

1. 3-Hydroxy-L-Tyrosine Carboxy-Lyase, EC 4.1.1.28
   L-dopa + H+ -> CO2 + Dopamine  (cytosol)
   Genes: 1157410.3.370.peg
   MetaNetX MNXR94896

2. prephenate dehydrogenase, EC 1.3.1.12
   NAD+ + Prephenate -> 3-(4-hydroxyphenyl)pyruvate + CO2 + NADH  (cytosol)
   Genes: 1157410.3.1262_15.peg
   MetaNetX MNXR4402

3. Tyrosine Transaminase, EC 2.6.1.1, 2.6.1.5, 2.6.1.57, 2.6.1.9
   2-Oxoglutarate + L-tyrosine <-> 3-(4-hydroxyphenyl)pyruvate + L-glutamate  (cytosol)
   Genes: 1157410.3.1973_21.peg or 1157410.3.3007_21.peg or 1157410.3.616_21.peg
   KEGG R00734; MetaNetX MNXR105000

4. PrephenateNADP+ oxidoreductase(decarboxylating), EC 1.3.1.13
   NADP+ + Prephenate -> 3-(4-hydroxyphenyl)pyruvate + CO2 + NADPH  (cytosol)
   Genes: SQQ_RS11070
   MetaNetX MNXR4403

5. L-Tyrosine Carboxy-Lyase, EC 4.1.1.25, 4.1.1.28
   H+ + L-tyrosine -> CO2 + Tyramine  (cytosol)
   Genes: 1157410.3.370.peg
   KEGG R00736; MetaNetX MNXR104990